De Novo Triacylglycerol Biosynthesis TG(14:0/14:1(9Z)/22:5(4Z,7Z,10Z,13Z,16Z)) (SMP0087967, PW088986)

Organism: Rattus norvegicus
Category: Metabolic

Description
A triglyceride (TG, triacylglycerol, TAG, or triacylglyceride) is an ester derived from glycerol and three fatty acids. Triglycerides are the main constituents of body fat in humans and other animals, as well as vegetable fat. They are also present in the blood to enable the bidirectional transference of adipose fat and blood glucose from the liver, and are a major component of human skin oils (Wikipedia). De novo biosynthesis of triglycerides is also known as the phosphatidic acid pathway, and it is mainly associated with the liver and adipose tissue. All membrane-localized enzymes are coloured dark green in the image. First, dihydroxyacetone phosphate (or glycerone phosphate) from glycolysis is used by the cytosolic enzyme glycerol-3-phosphate dehydrogenase [NAD(+)] to synthesize sn-glycerol 3-phosphate. Second, the mitochondrial outer membrane enzyme glycerol-3-phosphate acyltransferase esterifies an acyl-group to the sn-1 position of sn-glycerol 3-phosphate to form 1-acyl-sn-glycerol 3-phosphate (lysophosphatidic acid or LPA). The next three steps are localized to the endoplasmic reticulum membrane. The enzyme 1-acyl-sn-glycerol-3-phosphate acyltransferase converts LPA into phosphatidic acid (1,2-diacyl-sn-glycerol 3-phosphate) by esterifying an acyl-group to the sn-2 position of the glycerol backbone. Next, magnesium-dependent phosphatidate phosphatase catalyzes the conversion of phosphatidic acid into diacylglycerol. Last, the enzyme diacylglycerol O-acyltransferase synthesizes triacylglycerol from diacylglycerol and a fatty acyl-CoA.

Proteins
Glycerol-3-phosphate dehydrogenase [NAD(+)] (Gpd1l, D3ZAP9); Glycerol-3-phosphate acyltransferase 2, mitochondrial (Gpat2, D3ZI76); 1-acylglycerol-3-phosphate O-acyltransferase 1; Lipin 2; Diacylglycerol O-acyltransferase 1 (Dgat1, Q9ERM3)

Metabolites
Coenzyme A; DG(14:0/14:1(9Z)/0:0); Dihydroxyacetone phosphate; Glycerol 3-phosphate; Hydrogen Ion; LPA(14:0/0:0); Myristoleoyl-CoA; NAD; NADH; Osbondoyl-CoA; PA(14:0/14:1(9Z)); Phosphate; TG(14:0/14:1(9Z)/22:5(4Z,7Z,10Z,13Z,16Z)); Tetradecanoyl-CoA; Water

Reactions
1. NADH + Dihydroxyacetone phosphate + Hydrogen Ion => NAD + Glycerol 3-phosphate; catalyst: Glycerol-3-phosphate dehydrogenase [NAD(+)], cytoplasmic (Gpd1l)
2. Tetradecanoyl-CoA + Glycerol 3-phosphate => Coenzyme A + LPA(14:0/0:0); catalyst: Glycerol-3-phosphate acyltransferase 2, mitochondrial (Gpat2)
3. Transport: LPA(14:0/0:0) [Mitochondrial Outer Membrane] => LPA(14:0/0:0) [Endoplasmic Reticulum Membrane]
4. LPA(14:0/0:0) + Myristoleoyl-CoA => Coenzyme A + PA(14:0/14:1(9Z)); catalyst: 1-acylglycerol-3-phosphate O-acyltransferase 1
5. PA(14:0/14:1(9Z)) + Water => DG(14:0/14:1(9Z)/0:0) + Phosphate; catalyst: Lipin 2
6. Osbondoyl-CoA + DG(14:0/14:1(9Z)/0:0) => Coenzyme A + TG(14:0/14:1(9Z)/22:5(4Z,7Z,10Z,13Z,16Z)); catalyst: Diacylglycerol O-acyltransferase (Dgat1)

Linked pathways
Glycolysis via Dihydroxyacetone phosphate